Ubiquinone and other terpenoid-quinone biosynthesis in Clostridium bolteae 90A5
Subsystem of AGORA2 Clostridium bolteae 90A5, a genome-scale metabolic model of Clostridium bolteae 90A5, version 2.01. It holds 15 reactions and 2 genes.

1. Chorismate pyruvate lyase, EC 4.1.3.40
   chorismate → 4-hydroxybenzoate + Pyruvate  (cytosol)
   Genes: WP_002568427.1

2. Hydroxybenzoate octaprenyltransferase, EC 2.5.1.39
   4-hydroxybenzoate + all-trans-Octaprenyl diphosphate → 3-Octaprenyl-4-hydroxybenzoate + Diphosphate  (cytosol)

3. Octaprenyl-hydroxybenzoate decarboxylase, EC 4.1.1.-
   3-Octaprenyl-4-hydroxybenzoate + H+ → 2-Octaprenylphenol + CO2  (cytosol)

4. 2-Octaprenylphenol hydroxylase (anaerobic)
   2-Octaprenylphenol + 2 ATP + 3 H2O + NAD+ → 2-Octaprenyl-6-hydroxyphenol + 2 ADP + 3 H+ + NADH + 2 phosphate  (cytosol)

5. 2-octaprenyl-6-hydroxyphenol methylase, EC 2.1.1.222, 2.1.1.64
   2-Octaprenyl-6-hydroxyphenol + S-Adenosyl-L-methionine → 2-Octaprenyl-6-methoxyphenol + S-Adenosyl-L-homocysteine + H+  (cytosol)

6. 2-octaprenyl-6-methoxyphenol hydroxylase (anaerobic), EC 1.14.13.-
   2-Octaprenyl-6-methoxyphenol + 2 ATP + 3 H2O + NAD+ → 2-Octaprenyl-6-methoxy-1,4-benzoquinol + 2 ADP + 3 H+ + NADH + 2 phosphate  (cytosol)

7. 2-Octaprenyl-6-methoxy-benzoquinol methylase, EC 2.1.1.201
   2-Octaprenyl-6-methoxy-1,4-benzoquinol + S-Adenosyl-L-methionine → 2-Octaprenyl-3-methyl-6-methoxy- 1,4-benzoquinol + S-Adenosyl-L-homocysteine + H+  (cytosol)

8. 2-Octaprenyl-3-methyl-6-methoxy-1,4-benzoquinol hydroxylase (anaerobic), EC 1.14.13.-
   2-Octaprenyl-3-methyl-6-methoxy- 1,4-benzoquinol + 2 ATP + 3 H2O + NAD+ → 2-Octaprenyl-3-methyl-5-hydroxy-6-methoxy-1,4-benzoquinol + 2 ADP + 3 H+ + NADH + 2 phosphate  (cytosol)

9. 3-Dimethylubiquinonol 3-methyltransferase, EC 2.1.1.64
   2-Octaprenyl-3-methyl-5-hydroxy-6-methoxy-1,4-benzoquinol + S-Adenosyl-L-methionine → S-Adenosyl-L-homocysteine + H+ + Ubiquinol-8  (cytosol)

10. S-adenosylmethione:2-demthylmenaquinone methyltransferase (menaquinone 7), reversed, EC 2.1.1.163
   S-Adenosyl-L-homocysteine + H+ + Menaquinone 7 → 2-Demethylmenaquinone 7 + S-Adenosyl-L-methionine  (cytosol)

11. 1,4-dihydroxy-2-naphthoate polyprenyltransferase, EC 2.5.1.74
   2-Demethylmenaquinone 7 + CO2 + NADH + Diphosphate → 1,4-Dihydroxy-2-naphthoate + all-trans-Heptaprenyl diphosphate + NAD+  (cytosol)

12. 1,4-dihydroxy-2-naphthoate octaprenyltransferase, EC 2.5.1.74
   1,4-Dihydroxy-2-naphthoate + H+ + all-trans-Octaprenyl diphosphate → 2-Demethylmenaquinol 8 + CO2 + Diphosphate  (cytosol)

13. S-adenosylmethione:2-demthylmenaquinole methyltransferase (menaquinone 8), EC 2.1.1.163
   2-Demethylmenaquinol 8 + S-Adenosyl-L-methionine → S-Adenosyl-L-homocysteine + H+ + Menaquinol 8  (cytosol)

14. 2-heptaprenyl-1,4-naphthoquinone methyltransferase (EC 2.1.1.163), EC 2.1.1.-
   S-Adenosyl-L-methionine + Demethylphylloquinone ⇌ S-Adenosyl-L-homocysteine + H+ + phylloquinone  (cytosol)
   Genes: HMPREF1095_RS15935

15. S-adenosylmethione:2-demthylmenaquinone methyltransferase (menaquinone 8)
   2-Demethylmenaquinone 8 + S-Adenosyl-L-methionine → S-Adenosyl-L-homocysteine + H+ + Menaquinone 8  (cytosol)
   Genes: HMPREF1095_RS15935

Genes: HMPREF1095_RS15935, WP_002568427.1